Cardiolipin Biosynthesis CL(8:0/10:0/i-15:0/i-24:0) (SMP0228445)

Organism: Homo sapiens
Category: Metabolite Pathway / Metabolic

Description:
Cardiolipin (CL) is an important component of the inner mitochondrial membrane where it constitutes about 20% of the total lipid composition. It is essential for the optimal function of numerous enzymes that are involved in mitochondrial energy metabolism (Wikipedia). Cardiolipin biosynthesis occurs mainly in the mitochondria, but there also exists an alternative synthesis route for CDP-diacylglycerol that takes place in the endoplasmic reticulum. This second route may supplement this pathway. All membrane-localized enzymes are coloured dark green in the image. First, dihydroxyacetone phosphate (or glycerone phosphate) from glycolysis is used by the cytosolic enzyme glycerol-3-phosphate dehydrogenase [NAD(+)] to synthesize sn-glycerol 3-phosphate. Second, the mitochondrial outer membrane enzyme glycerol-3-phosphate acyltransferase esterifies an acyl-group to the sn-1 position of sn-glycerol 3-phosphate to form 1-acyl-sn-glycerol 3-phosphate (lysophosphatidic acid or LPA). Third, the enzyme 1-acyl-sn-glycerol-3-phosphate acyltransferase converts LPA into phosphatidic acid (PA or 1,2-diacyl-sn-glycerol 3-phosphate) by esterifying an acyl-group to the sn-2 position of the glycerol backbone. PA is then transferred to the inner mitochondrial membrane to continue cardiolipin synthesis. Fourth, magnesium-dependent phosphatidate cytidylyltransferase catalyzes the conversion of PA into CDP-diacylglycerol. Fifth, CDP-diacylglycerol--glycerol-3-phosphate 3-phosphatidyltransferase synthesizes phosphatidylglycerophosphate (PGP). Sixth, phosphatidylglycerophosphatase and protein-tyrosine phosphatase dephosphorylates PGP to form phosphatidylglycerol (PG). Last, cardiolipin synthase catalyzes the synthesis of cardiolipin by transferring a phosphatidyl group from a second CDP-diacylglycerol to PG. It requires a divalent metal cation cofactor.

Reactions among these elements:
1. Dihydroxyacetone phosphate + NADH => Glycerol 3-phosphate + NAD; catalysed by Glycerol-3-phosphate dehydrogenase [NAD(+)], cytoplasmic (GPD1)
2. Octanoyl-CoA + Glycerol 3-phosphate => Coenzyme A + LysoPA(8:0/0:0); catalysed by Glycerol-3-phosphate acyltransferase (GPAM)

Proteins:
Glycerol-3-phosphate dehydrogenase [NAD(+)], cytoplasmic (GPD1, P21695); 1-Acyl-sn-glycerol-3-phosphate acyltransferase epsilon (AGPAT5, Q9NUQ2); Phosphatidate cytidylyltransferase 2 (CDS2, O95674); CDP-diacylglycerol--glycerol-3-phosphate 3-phosphatidyltransferase, mitochondrial (PGS1, Q32NB8); Phosphatidylglycerophosphatase and protein-tyrosine phosphatase 1 (PTPMT1, Q8WUK0); Cardiolipin synthase (CRLS1, Q9UJA2); Glycerol-3-phosphate acyltransferase

Genes in the diagram:
GPAM

Metabolites:
CDP-DG(i-15:0/i-24:0); Coenzyme A; Cytidine monophosphate; Cytidine triphosphate; Decanoyl-CoA; Dihydroxyacetone phosphate; Glycerol 3-phosphate; Hydrogen Ion; LysoPA(8:0/0:0); NAD; NADH; Octanoyl-CoA; PA(8:0/10:0); PG(16:0/16:0); Phosphate; Pyrophosphate; Water

References:
PMID 16678169, PMID 21173190, PMID 22409430, PMID 16460752, PMID 24549054, PMID 7772607, PMID 14702039, PMID 17974005